One subsystem of heat_YPD_2 (sysyboom/iCNG99), a genome-scale metabolic model of an organism or community that the file does not name: 15 reactions.
The model file names no subsystems; reactions are grouped by the subsystem or pathway that their identifiers have in BiGG, VMH, KEGG or MetaCyc, so a group may be only a fragment of its pathway.

1. (S)-Malate:NADP+ oxidoreductase(oxaloacetate-decarboxylating)
   NAD + L-Malate -> Pyruvate + NADH + CO2  (mitochondrion)

2. (S)-Malate:NADP+ oxidoreductase(oxaloacetate-decarboxylating)
   NADP + L-Malate -> Pyruvate + NADPH + CO2  (mitochondrion)

3. L-Malate glyoxylate-lyase (CoA-acetylating)
   H2O + Glyoxalate + Acetyl-CoA -> H+ + CoA + L-Malate  (compartment p)

4. (S)-Lactate:ferricytochrome-c 2-oxidoreductase
   2 Cytochrome c3+ + L-Lactate -> Pyruvate + 2 H+ + 2 Cytochrome c2+  (mitochondrion)

5. (S)-Lactate:ferricytochrome-c 2-oxidoreductase
   2 Cytochrome c3+ + L-Lactate -> Pyruvate + 2 H+ + 2 Cytochrome c2+  (compartment p)

6. NTP:pyruvate O2-phosphotransferase
   Phosphoenolpyruvate + NDP + 2 H+ -> Pyruvate + NTP  (cytosol)

7. (R)-Lactate:NAD+ oxidoreductase
   Pyruvate + NADH + H+ -> NAD + D-Lactate  (cytosol)

8. (R)-Lactaldehyde:NAD+ oxidoreductase
   NAD + D-Lactaldehyde -> NADH + 2-Oxopropanal + H+  (cytosol)

9. (S)-Lactaldehyde:NADP+ oxidoreductase
   NADPH + 2-Oxopropanal + H+ -> NADP + L-Lactaldehyde  (cytosol)

10. (S)-Lactate:oxygen 2-oxidoreductase(decarboxylating)
   O2 + L-Lactate -> H2O + CO2 + Acetate  (compartment p)

11. Acetate:CoA ligase (AMP-forming)
   ATP + Acetate -> PPi + Acetyl adenylate  (cytosol)

12. Acetyl adenylate:CoA ligase (AMP-forming)
   CoA + Acetyl adenylate -> H+ + AMP + Acetyl-CoA  (cytosol)

13. (R)-S-Lactoylglutathione methylglyoxal-lyase (isomerizing)
   2-Oxopropanal + GSH -> (R)-S-Lactoylglutathione  (mitochondrion)

14. S-(2-Hydroxyacyl)glutathione hydrolase
   H2O + (R)-S-Lactoylglutathione -> H+ + GSH + D-Lactate  (mitochondrion)

15. (R)-Lactate:ferricytochrome-c 2-oxidoreductase
   2 Cytochrome c3+ + D-Lactate -> Pyruvate + 2 H+ + 2 Cytochrome c2+  (mitochondrion)

Subsystem: Pyruvate metabolism